Glycolysis / Gluconeogenesis in Acetivibrio thermocellus DSM 1313
Subsystem of Clostridium_thermocellum_DSM_1313_SEED_model (marcelo-nd/bacarena_DF), a genome-scale metabolic model of Acetivibrio thermocellus DSM 1313. It holds 15 reactions and 21 genes.
The model file names no subsystems; reactions are grouped by the subsystem or pathway that their identifiers have in BiGG, VMH, KEGG or MetaCyc, so a group may be only a fragment of its pathway.

1. ITP oxaloacetate carboxy lyase adding ITP phosphoenolpyruvate forming, EC 4.1.1.32
   Oxaloacetate + ITP <=> CO2 + Phosphoenolpyruvate + IDP  (cytosol_0)
   Genes: fig|637887.3.peg.1039

2. 2 phospho D glycerate hydro lyase phosphoenolpyruvate forming, EC 4.2.1.11
   2-Phospho-D-glycerate <=> H2O + Phosphoenolpyruvate  (cytosol_0)
   Genes: fig|637887.3.peg.2273

3. D-Glyceraldehyde-3-phosphate:NAD+ oxidoreductase(phosphorylating), EC 1.2.1.12, 1.2.1.59
   NAD + Phosphate + Glyceraldehyde3-phosphate <=> NADH + H+ + 1,3-Bisphospho-D-glycerate  (cytosol_0)
   Genes: fig|637887.3.peg.2278

4. ATP:3-phospho-D-glycerate 1-phosphotransferase, EC 2.7.2.3
   ATP + 3-Phosphoglycerate <=> ADP + 1,3-Bisphospho-D-glycerate  (cytosol_0)
   Genes: fig|637887.3.peg.2277

5. 3 phospho D glycerate 1 2 phosphomutase, EC 5.4.2.1, 5.4.2.4
   H+ + 1,3-Bisphospho-D-glycerate <=> DPG  (cytosol_0)
   Genes: fig|637887.3.peg.2873 or fig|637887.3.peg.1246 or fig|637887.3.peg.730 or fig|637887.3.peg.1096

6. GTP oxaloacetate carboxy lyase adding GTPphosphoenolpyruvate forming, EC 4.1.1.32
   Oxaloacetate + GTP => CO2 + GDP + Phosphoenolpyruvate  (cytosol_0)
   Genes: fig|637887.3.peg.450 or fig|637887.3.peg.1039

7. (S)-Lactate:NAD+ oxidoreductase, EC 1.1.1.27
   NAD + L-Lactate <=> NADH + Pyruvate + H+  (cytosol_0)
   Genes: (fig|637887.3.peg.1273 or fig|637887.3.peg.2041) or (fig|637887.3.peg.2041 or fig|637887.3.peg.1273)

8. pyruvate thiamin diphosphate acetaldehydetransferase decarboxylating, EC 1.2.4.1, 2.2.1.6, 4.1.1.1
   Pyruvate + TPP + H+ => CO2 + 2-Hydroxyethyl-ThPP  (cytosol_0)
   Genes: (fig|637887.3.peg.333 or fig|637887.3.peg.107) and fig|637887.3.peg.108

9. D glyceraldehyde 3 phosphate aldose ketose isomerase, EC 5.3.1.1
   Glyceraldehyde3-phosphate <=> Glycerone-phosphate  (cytosol_0)
   Genes: fig|637887.3.peg.2276

10. 2-Phospho-D-glycerate 2,3-phosphomutase, EC 5.4.2.1, 5.4.2.11, 5.4.2.12
   2-Phospho-D-glycerate <=> 3-Phosphoglycerate  (cytosol_0)
   Genes: fig|637887.3.peg.2275

11. Ethanol:NAD+ oxidoreductase, EC 1.1.1.1, 1.1.1.71
   NAD + Ethanol <=> NADH + H+ + Acetaldehyde  (cytosol_0)
   Genes: (fig|637887.3.peg.1986 or fig|637887.3.peg.1957 or fig|637887.3.peg.1992) or (fig|637887.3.peg.1957 or fig|637887.3.peg.1986 or fig|637887.3.peg.1992)

12. Acetaldehyde:NAD+ oxidoreductase, EC 1.2.1.3, 1.2.1.5
   H2O + NAD + Acetaldehyde => NADH + Acetate + 2 H+  (cytosol_0)
   Genes: fig|637887.3.peg.3183

13. alpha-D-Glucose 6-phosphate ketol-isomerase, EC 5.1.3.15, 5.3.1.9
   D-glucose-6-phosphate <=> beta-D-Glucose 6-phosphate  (cytosol_0)
   Genes: fig|637887.3.peg.2193

14. beta-D-Glucose 6-phosphate ketol-isomerase, EC 5.3.1.9
   beta-D-Glucose 6-phosphate <=> D-fructose-6-phosphate  (cytosol_0)
   Genes: fig|637887.3.peg.2193

15. alpha-D-Glucose 1-phosphate 1,6-phosphomutase, EC 5.4.2.2, 5.4.2.5
   D-glucose-6-phosphate => Glucose-1-phosphate  (cytosol_0)
   Genes: unknown gene